A KEGG organism pathway
Organism: Sagittula sp. P11 (Prokaryotes > Bacteria > Alphaproteobacteria > Sagittula) (part 8 of 9)
Derived from the reference map by orthology, which does not show that the pathway is active here.

## Further reactions
* Formylanthranilate <=> Anthranilate. Formylanthranilate + H2O <=> Formate + Anthranilate (R00988, EC 3.5.1.9). Catalysed by arylformamidase: CDO87_11005.
* Anthranilate <=> L-Kynurenine. L-Kynurenine + H2O <=> Anthranilate + L-Alanine (R00987, EC 3.7.1.3). Catalysed by kynureninase: kynU.
* 3-Hydroxyanthranilate <=> Cinnavalininate. 2 3-Hydroxyanthranilate + 4 Oxygen <=> Cinnavalininate + 2 Superoxide + 2 Hydrogen peroxide + 2 H+ (R02670, EC 1.11.1.21, 1.11.1.6). Catalysed by catalase: CDO87_21905; catalase-peroxidase: katG.
* Nicotinate D-ribonucleotide <=> Nicotinate. Nicotinate D-ribonucleotide + Diphosphate + ADP + Orthophosphate <=> Nicotinate + 5-Phospho-alpha-D-ribose 1-diphosphate + ATP + H2O + H+ (R01724, EC 6.3.4.21). Catalysed by nicotinate phosphoribosyltransferase: pncB (CDO87_09860).
* Nicotinate <=> Nicotinamide. Nicotinamide + H2O <=> Nicotinate + Ammonia (R01268, EC 3.5.1.19). Catalysed by nicotinamidase/pyrazinamidase: CDO87_09870.
* Nicotinate D-ribonucleotide <=> Deamino-NAD+. Deamino-NAD+ + H2O <=> AMP + Nicotinate D-ribonucleotide (R03004, EC 3.6.1.22, 3.6.1.9). Catalysed by NAD+ diphosphatase: CDO87_05595; nucleoside triphosphate diphosphatase: CDO87_01295.
* Nicotinate D-ribonucleotide <=> Nicotinate D-ribonucleoside. Nicotinate D-ribonucleotide + H2O <=> Nicotinate D-ribonucleoside + Orthophosphate (R03346, EC 3.1.3.5). Catalysed by 5'/3'-nucleotidase: CDO87_00915; 5'-nucleotidase / UDP-sugar diphosphatase: CDO87_06110.
* Nicotinate D-ribonucleoside <=> Nicotinate. Nicotinate D-ribonucleoside + Orthophosphate <=> Nicotinate + alpha-D-Ribose 1-phosphate + H+ (R02295, EC 2.4.2.1). Catalysed by purine-nucleoside phosphorylase: deoD.
* NAD+ <=> NADP+. ATP + NAD+ <=> ADP + NADP+ (R00104, EC 2.7.1.23). Catalysed by NAD+ kinase: CDO87_05780.
* NAD+ <=> Nicotinamide. NAD+ + Histone N6-acetyl-L-lysine + H2O <=> Nicotinamide + Histone-L-lysine + O-Acetyl-ADP-ribose + H+ (R10633, EC 2.3.1.286). Catalysed by NAD-dependent protein deacetylase/lipoamidase: CDO87_14560.
* NAD+ <=> Nicotinamide. NAD+ + Protein N6-acetyl-L-lysine + H2O <=> Nicotinamide + Protein lysine + O-Acetyl-ADP-ribose + H+ (R10634, EC 2.3.1.286). Catalysed by NAD-dependent protein deacetylase/lipoamidase: CDO87_14560.
* NAD+ <=> NADP+. NADPH + NAD+ + H+ <=> NADP+ + NADH + H+ (R13176, EC 7.1.1.1). Catalysed by proton-translocating NAD(P)+ transhydrogenase subunit alpha: CDO87_18235; proton-translocating NAD(P)+ transhydrogenase subunit beta: pntB (CDO87_18240).
* dGDP <=> dGTP. dGTP + Pyruvate <=> dGDP + Phosphoenolpyruvate (R01858, EC 2.7.1.40). Catalysed by pyruvate kinase: pyk.
* dGDP <=> dGMP. ATP + dGMP <=> ADP + dGDP (R02090, EC 2.7.4.8). Catalysed by guanylate kinase: CDO87_21290.
* dCDP <=> dCMP. ATP + dCMP <=> ADP + dCDP (R01665, EC 2.7.4.25). Catalysed by CMP/dCMP kinase: CDO87_07025.
* 2-(alpha-D-Mannosyl)-3-phosphoglycerate <=> 2-O-(alpha-D-Mannosyl)-D-glycerate. 2-(alpha-D-Mannosyl)-3-phosphoglycerate + H2O <=> 2-O-(alpha-D-Mannosyl)-D-glycerate + Orthophosphate (R05790, EC 3.1.3.70). Catalysed by mannosyl-3-phosphoglycerate phosphatase: CDO87_13975.
* L-Alanine <=> Pyruvate. L-Alanine + NAD+ + H2O <=> Pyruvate + Ammonia + NADH + H+ (R00396, EC 1.4.1.1). Catalysed by alanine dehydrogenase: ald (CDO87_04170).
* L-Alanine <=> D-Alanine (R00401, EC 5.1.1.1). Catalysed by alanine racemase: alr (CDO87_00840).
* 2,3-Dihydroxytoluene <=> 2-Hydroxy-6-keto-2,4-heptadienoate. 2,3-Dihydroxytoluene + Oxygen <=> 2-Hydroxy-6-keto-2,4-heptadienoate (R04089, EC 1.13.11.2). Catalysed by catechol 2,3-dioxygenase: CDO87_05120.
* Formate <=> CO2. Formate + NAD+ <=> H+ + CO2 + NADH (R00519, EC 1.17.1.9). Catalysed by formate dehydrogenase major subunit: CDO87_05115, CDO87_22580; formate dehydrogenase iron-sulfur subunit: CDO87_22585; formate dehydrogenase subunit gamma: CDO87_22590; formate dehydrogenase beta subunit: CDO87_01985.
* 4-Guanidinobutanamide <=> 4-Guanidinobutanoate. 4-Guanidinobutanamide + H2O <=> 4-Guanidinobutanoate + Ammonia (R03180, EC 3.5.1.4). Catalysed by amidase: CDO87_00325, CDO87_06030, CDO87_12425.
* 5-Guanidino-2-oxopentanoate <=> 4-Guanidinobutanal. 5-Guanidino-2-oxopentanoate <=> 4-Guanidinobutanal + CO2 (R03178, EC 4.1.1.75). Catalysed by 5-guanidino-2-oxopentanoate decarboxylase: CDO87_17335.
* D-Arginine <=> 5-Guanidino-2-oxopentanoate. D-Arginine + 2-Oxo acid <=> 5-Guanidino-2-oxopentanoate + D-Amino acid (R02924, EC 2.6.1.21). Catalysed by D-alanine transaminase: CDO87_13355.
* L-Arginine <=> 5-Guanidino-2-oxopentanoate. L-Arginine + Pyruvate <=> 5-Guanidino-2-oxopentanoate + L-Alanine (R08197, EC 2.6.1.84). Catalysed by arginine:pyruvate transaminase: CDO87_01160.
* Indole <=> L-Tryptophan. L-Serine + Indole <=> L-Tryptophan + H2O (R00674, EC 4.2.1.20). Catalysed by tryptophan synthase alpha chain: CDO87_02910; tryptophan synthase beta chain: trpB.
* 3-Dehydroshikimate <=> Shikimate. Shikimate + NAD+ <=> 3-Dehydroshikimate + NADH + H+ (R06847, EC 1.1.1.24). Catalysed by quinate/shikimate dehydrogenase (NAD+): CDO87_22940.
* Pyridoxal phosphate <=> Pyridoxamine phosphate. Pyridoxamine phosphate + H2O + Oxygen <=> Pyridoxal phosphate + Ammonia + Hydrogen peroxide (R00277, EC 1.4.3.5). Catalysed by pyridoxamine 5'-phosphate oxidase: pdxH.
* Pyridoxamine phosphate <=> Pyridoxamine. ATP + Pyridoxamine <=> ADP + Pyridoxamine phosphate (R02493, EC 2.7.1.35). Catalysed by pyridoxine kinase: CDO87_06095.
* D-Gluconic acid <=> D-Glucono-1,5-lactone. D-Glucono-1,5-lactone + H2O <=> D-Gluconic acid (R01519, EC 3.1.1.17). Catalysed by gluconolactonase: CDO87_05930.
* D-Glucono-1,5-lactone <=> D-Glucose. D-Glucose + Ubiquinone <=> D-Glucono-1,5-lactone + Ubiquinol (R06620, EC 1.1.5.2). Catalysed by quinoprotein glucose dehydrogenase: CDO87_22250.
* 2-Dehydro-3-deoxy-D-gluconate <=> (4S)-4,6-Dihydroxy-2,5-dioxohexanoate. 2-Dehydro-3-deoxy-D-gluconate + NAD+ <=> (4S)-4,6-Dihydroxy-2,5-dioxohexanoate + NADH + H+ (R01542, EC 1.1.1.127). Catalysed by 2-dehydro-3-deoxy-D-gluconate 5-dehydrogenase: CDO87_03255, kduD (CDO87_17925), CDO87_26405.
* O-Phospho-L-serine <=> L-Cysteine. O-Phospho-L-serine + Hydrogen sulfide <=> L-Cysteine + Orthophosphate (R07274, EC 2.5.1.47). Catalysed by cysteine synthase: CDO87_00085, CDO87_11930.
* Thiamine <=> 5-(2-Hydroxyethyl)-4-methylthiazole + 4-Amino-5-hydroxymethyl-2-methylpyrimidine. Thiamine + H2O <=> 4-Amino-5-hydroxymethyl-2-methylpyrimidine + 5-(2-Hydroxyethyl)-4-methylthiazole + H+ (R02133, EC 3.5.99.2). Catalysed by thiaminase (transcriptional activator TenA): tenA (CDO87_02870).
* 4-Amino-5-aminomethyl-2-methylpyrimidine <=> 4-Amino-5-hydroxymethyl-2-methylpyrimidine. 4-Amino-5-aminomethyl-2-methylpyrimidine + H2O <=> 4-Amino-5-hydroxymethyl-2-methylpyrimidine + Ammonia (R09993, EC 3.5.99.2). Catalysed by thiaminase (transcriptional activator TenA): tenA.
* Thymine <=> Thymidine. Thymidine + Orthophosphate <=> Thymine + 2-Deoxy-D-ribose 1-phosphate (R01570, EC 2.4.2.4). Catalysed by thymidine phosphorylase: CDO87_05735.
* Thymidine <=> dTMP. ATP + Thymidine <=> ADP + dTMP (R01567, EC 2.7.1.21). Catalysed by thymidine kinase: CDO87_08380.
* dTTP <=> dTMP. dTTP + H2O <=> dTMP + Diphosphate (R11323, EC 3.6.1.9, 3.6.1.-). Catalysed by nucleoside triphosphate diphosphatase: CDO87_01295; nucleoside triphosphate pyrophosphatase: CDO87_10235, CDO87_16210.
* Thymidine <=> dTMP. dTMP + H2O <=> Thymidine + Orthophosphate (R01569, EC 3.1.3.5, 3.1.3.89). Catalysed by 5'/3'-nucleotidase: CDO87_00915; 5'-nucleotidase: CDO87_10650; 5'-nucleotidase / UDP-sugar diphosphatase: CDO87_06110.
* 3-Hydroxypimeloyl-CoA <=> 3-Oxopimeloyl-CoA. 3-Hydroxypimeloyl-CoA + NAD+ <=> 3-Oxopimeloyl-CoA + NADH + H+ (R05305, EC 1.1.1.35). Catalysed by 3-hydroxyacyl-CoA dehydrogenase / enoyl-CoA hydratase / 3-hydroxybutyryl-CoA epimerase: CDO87_03045, CDO87_06135, CDO87_14785; 3-hydroxyacyl-CoA dehydrogenase: CDO87_03655, CDO87_17760.
* Biotin <=> Biotinyl-5'-AMP. ATP + Biotin <=> Diphosphate + Biotinyl-5'-AMP (R01074, EC 6.3.4.15). Catalysed by BirA family transcriptional regulator, biotin operon repressor / biotin---[acetyl-CoA-carboxylase] ligase: CDO87_18980.
* Biotinyl-5'-AMP <=> Holo-[carboxylase]. Biotinyl-5'-AMP + Apo-[carboxylase] <=> AMP + Holo-[carboxylase] (R05145, EC 6.3.4.15). Catalysed by BirA family transcriptional regulator, biotin operon repressor / biotin---[acetyl-CoA-carboxylase] ligase: CDO87_18980.
* (S)-Allantoin <=> (R)(-)-Allantoin (R03925, EC 5.1.99.3). Catalysed by allantoin racemase: CDO87_02440, CDO87_14895, CDO87_14920, CDO87_14935.
* Allantoate <=> (S)-Ureidoglycine. Allantoate + H2O <=> (S)-Ureidoglycine + Ammonia + CO2 (R02423, EC 3.5.3.9). Catalysed by allantoate deiminase: CDO87_13505.
* (S)-Ureidoglycine <=> (S)-Ureidoglycolate. (S)-Ureidoglycine + H2O <=> (S)-Ureidoglycolate + Ammonia (R05554, EC 3.5.3.26). Catalysed by (S)-ureidoglycine aminohydrolase: CDO87_06905.
* (S)-Ureidoglycolate <=> Urea. (S)-Ureidoglycolate <=> Glyoxylate + Urea (R00776, EC 4.3.2.3). Catalysed by ureidoglycolate lyase: CDO87_06910.
* Urea-1-carboxylate <=> CO2. Urea-1-carboxylate + H2O <=> 2 CO2 + 2 Ammonia (R00005, EC 3.5.1.54). Catalysed by allophanate hydrolase: atzF (CDO87_13225).
* Urea <=> HCO3-. Urea + 2 H2O <=> HCO3- + 2 Ammonia (R13420, EC 3.5.1.5). Catalysed by urease subunit alpha: ureC (CDO87_05345); urease subunit beta: CDO87_05365; urease subunit gamma: CDO87_05375.
* HCO3- <=> CO2. HCO3- + H+ <=> CO2 + H2O (R10092, EC 4.2.1.1). Catalysed by carbonic anhydrase: CDO87_08950.
* Maltose <=> D-Glucose. Maltose + H2O <=> 2 D-Glucose (R00028, EC 3.2.1.20). Catalysed by alpha-glucosidase: CDO87_00580, CDO87_12440.
* Maltose <=> D-Glucose. Amylose + n D-Glucose <=> n Maltose (R05196, EC 2.4.1.25). Catalysed by 4-alpha-glucanotransferase: CDO87_11385.
* S-Adenosyl-L-homocysteine <=> S-Inosyl-L-homocysteine. S-Adenosyl-L-homocysteine + H2O <=> S-Inosyl-L-homocysteine + Ammonia (R00193, EC 3.5.4.28). Catalysed by 5-methylthioadenosine/S-adenosylhomocysteine deaminase: CDO87_14860, CDO87_14925.
* 4a-Hydroxytetrahydrobiopterin <=> Dihydrobiopterin. 4a-Hydroxytetrahydrobiopterin <=> Dihydrobiopterin + H2O (R04734, EC 4.2.1.96). Catalysed by 4a-hydroxytetrahydrobiopterin dehydratase: CDO87_06600.
* Tetrahydrobiopterin <=> 7,8-Dihydrobiopterin. Tetrahydrobiopterin + NADP+ <=> 7,8-Dihydrobiopterin + NADPH + H+ (R11765, EC 1.5.1.3). Catalysed by dihydrofolate reductase: CDO87_07255.
* Naringenin <=> Naringenin 7-O-beta-D-glucoside. Naringenin 7-O-beta-D-glucoside + H2O <=> Naringenin + beta-D-Glucose (R13081, EC 3.2.1.21). Catalysed by beta-glucosidase: CDO87_00605.
* Ectoine <=> 5-Hydroxyectoine. Ectoine + 2-Oxoglutarate + Oxygen <=> 5-Hydroxyectoine + Succinate + CO2 (R08050, EC 1.14.11.55). Catalysed by ectoine hydroxylase: thpD (CDO87_20350).
* (S)-4-Hydroxymandelonitrile <=> Dhurrin. Dhurrin + H2O <=> (S)-4-Hydroxymandelonitrile + beta-D-Glucose (R10035, EC 3.2.1.21). Catalysed by beta-glucosidase: CDO87_00605.
* Reduced FMN <=> Dimethylbenzimidazole. Reduced FMN + Oxygen <=> Dimethylbenzimidazole + D-Erythrose 4-phosphate + H2O (R09083, EC 1.13.11.79). Catalysed by 5,6-dimethylbenzimidazole synthase: bluB (CDO87_04175).
* 2-Hydroxyhepta-2,4-dienedioate <=> 2,4-Dihydroxyhept-2-enedioate. 2-Hydroxyhepta-2,4-dienedioate + H2O <=> 2,4-Dihydroxyhept-2-enedioate (R06897, EC 4.2.1.-). Catalysed by 2-oxo-hept-3-ene-1,7-dioate hydratase: hpaH (CDO87_16660), hpaH (CDO87_23470).
* 2-Oxohept-3-enedioate <=> 2,4-Dihydroxyhept-2-enedioate. 2-Oxohept-3-enedioate + H2O <=> 2,4-Dihydroxyhept-2-enedioate (R04132, EC 4.2.1.-). Catalysed by 2-oxo-hept-3-ene-1,7-dioate hydratase: hpaH.
* Formaldehyde <=> S-(Hydroxymethyl)glutathione. Glutathione + Formaldehyde <=> S-(Hydroxymethyl)glutathione (R06982, EC 4.4.1.22). Catalysed by S-(hydroxymethyl)glutathione synthase: gfa (CDO87_25880).
* S-(Hydroxymethyl)glutathione <=> S-Formylglutathione. S-(Hydroxymethyl)glutathione + NAD+ <=> S-Formylglutathione + NADH + H+ (R06983, EC 1.1.1.284). Catalysed by S-(hydroxymethyl)glutathione dehydrogenase / alcohol dehydrogenase: CDO87_06015, CDO87_09475, CDO87_22680.
* S-Formylglutathione <=> Formate. S-Formylglutathione + H2O <=> Formate + Glutathione (R00527, EC 3.1.2.12). Catalysed by S-formylglutathione hydrolase: fghA (CDO87_09350), fghA (CDO87_22685).
* N-Methyl-L-glutamate <=> Formaldehyde. N-Methyl-L-glutamate + Acceptor + H2O <=> L-Glutamate + Formaldehyde + Reduced acceptor (R00609, EC 1.5.99.5). Catalysed by methylglutamate dehydrogenase subunit A: CDO87_03965; methylglutamate dehydrogenase subunit B: CDO87_03960; methylglutamate dehydrogenase subunit C: CDO87_03955; methylglutamate dehydrogenase subunit D: CDO87_03950.
* Acetone <=> Methyl acetate. Acetone + NADPH + H+ + Oxygen <=> Methyl acetate + NADP+ + H2O (R10704, EC 1.14.13.226). Catalysed by acetone monooxygenase (methyl acetate-forming): CDO87_05620.
* Methyl acetate <=> Acetate. Methyl acetate + H2O <=> Acetate + Methanol (R10705, EC 3.1.1.114). Catalysed by methyl acetate hydrolase: CDO87_05610.
* Molybdoenzyme molybdenum cofactor <=> Guanylyl molybdenum cofactor. Molybdoenzyme molybdenum cofactor + GTP <=> Guanylyl molybdenum cofactor + Diphosphate (R11581, EC 2.7.7.77). Catalysed by molybdenum cofactor guanylyltransferase: CDO87_13000.
* Molybdoenzyme molybdenum cofactor <=> Cytidylyl molybdenum cofactor. Molybdoenzyme molybdenum cofactor + CTP <=> Cytidylyl molybdenum cofactor + Diphosphate (R11582, EC 2.7.7.76). Catalysed by molybdenum cofactor cytidylyltransferase: CDO87_18655, CDO87_19495.
* 5-Oxoproline <=> L-Glutamate. ATP + 5-Oxoproline + 2 H2O <=> ADP + Orthophosphate + L-Glutamate (R00251, EC 3.5.2.9). Catalysed by 5-oxoprolinase (ATP-hydrolysing) subunit A: CDO87_16240; 5-oxoprolinase (ATP-hydrolysing) subunit C: CDO87_16235.
* Propanoate <=> Propanoyl-CoA. ATP + Propanoate + CoA <=> ADP + Orthophosphate + Propanoyl-CoA (R00920, EC 6.2.1.13). Catalysed by acetate---CoA ligase (ADP-forming) subunit beta: CDO87_24430; acetate---CoA ligase (ADP-forming): CDO87_24350, CDO87_24410, CDO87_24425.
* Propanoate <=> Propanoyl-CoA. ATP + Propanoate + CoA <=> AMP + Diphosphate + Propanoyl-CoA (R00925, EC 6.2.1.1, 6.2.1.17). Catalysed by acetyl-CoA synthetase: acs, CDO87_18780, CDO87_24120; propionyl-CoA synthetase: prpE (CDO87_05760).
* Propanoate <=> Propanoyl-CoA. Acetyl-CoA + Propanoate <=> Acetate + Propanoyl-CoA (R00928, EC 2.8.3.1). Catalysed by propionate CoA-transferase: CDO87_26455.
* Propanoate <=> Propanoyl phosphate. ATP + Propanoate <=> ADP + Propanoyl phosphate (R01353, EC 2.7.2.1). Catalysed by acetate kinase: CDO87_18020.
* D-Tagatose 6-phosphate <=> D-Tagatose 1,6-bisphosphate. D-Tagatose 6-phosphate + ATP <=> D-Tagatose 1,6-bisphosphate + ADP (R03236, EC 2.7.1.11). Catalysed by 6-phosphofructokinase 2: CDO87_09975.
* D-Tagatose 6-phosphate <=> D-Tagatose 1,6-bisphosphate. CTP + D-Tagatose 6-phosphate <=> CDP + D-Tagatose 1,6-bisphosphate (R03237, EC 2.7.1.11). Catalysed by 6-phosphofructokinase 2: CDO87_09975.
* D-Tagatose 6-phosphate <=> D-Tagatose 1,6-bisphosphate. UTP + D-Tagatose 6-phosphate <=> UDP + D-Tagatose 1,6-bisphosphate (R03238, EC 2.7.1.11). Catalysed by 6-phosphofructokinase 2: CDO87_09975.
* D-Tagatose 6-phosphate <=> D-Tagatose 1,6-bisphosphate. ITP + D-Tagatose 6-phosphate <=> IDP + D-Tagatose 1,6-bisphosphate (R03239, EC 2.7.1.11). Catalysed by 6-phosphofructokinase 2: CDO87_09975.
* myo-Inositol 4-phosphate <=> myo-Inositol. myo-Inositol 4-phosphate + H2O <=> myo-Inositol + Orthophosphate (R01186, EC 3.1.3.25). Catalysed by myo-inositol-1(or 4)-monophosphatase: CDO87_05000, CDO87_07180, CDO87_15675.
* 4-Aminobutyraldehyde <=> 4-Aminobutanoate. 4-Aminobutyraldehyde + NADP+ + H2O <=> 4-Aminobutanoate + NADPH + H+ (R01986, EC 1.2.1.3). Catalysed by aldehyde dehydrogenase (NAD+): CDO87_04795, CDO87_20870.
* 4-Aminobutyraldehyde <=> 4-Aminobutanoate. 4-Aminobutyraldehyde + NAD+ + H2O <=> 4-Aminobutanoate + NADH + H+ (R02549, EC 1.2.1.3). Catalysed by aldehyde dehydrogenase (NAD+): CDO87_04795, CDO87_20870.
* Putrescine <=> 4-Aminobutyraldehyde. Putrescine + Pyruvate <=> 4-Aminobutyraldehyde + L-Alanine (R08714, EC 2.6.1.113). Catalysed by putrescine---pyruvate transaminase: CDO87_02595, CDO87_09275.
* 5-Hydroxy-N-formylkynurenine <=> 5-Hydroxykynurenine. 5-Hydroxy-N-formylkynurenine + H2O <=> 5-Hydroxykynurenine + Formate (R04911, EC 3.5.1.9). Catalysed by arylformamidase: CDO87_11005.
* 3,4-Dihydroxymandelaldehyde <=> 3,4-Dihydroxyphenylethyleneglycol. 3,4-Dihydroxyphenylethyleneglycol + NAD+ <=> 3,4-Dihydroxymandelaldehyde + NADH + H+ (R04880, EC 1.1.1.1). Catalysed by S-(hydroxymethyl)glutathione dehydrogenase / alcohol dehydrogenase: CDO87_06015, CDO87_09475, CDO87_22680.
* Creatine <=> Sarcosine. Creatine + H2O <=> Sarcosine + Urea (R01566, EC 3.5.3.3). Catalysed by creatinase: CDO87_10985.
* Creatinine <=> Creatine. Creatinine + H2O <=> Creatine (R01884, EC 3.5.2.10). Catalysed by creatinine amidohydrolase: CDO87_22310.
* Creatinine <=> N-Methylhydantoin. Creatinine + H2O <=> N-Methylhydantoin + Ammonia (R02922, EC 3.5.4.21). Catalysed by cytosine/creatinine deaminase: CDO87_11640.
* N-Methylhydantoin <=> N-Carbamoylsarcosine. ATP + N-Methylhydantoin + 2 H2O <=> ADP + Orthophosphate + N-Carbamoylsarcosine (R03187, EC 3.5.2.14). Catalysed by N-methylhydantoinase A: CDO87_22350; N-methylhydantoinase B: CDO87_22345.
* L-Glutamate 5-semialdehyde <=> L-Glutamate. L-Glutamate 5-semialdehyde + NAD+ + H2O <=> L-Glutamate + NADH + H+ (R00245, EC 1.2.1.88). Catalysed by RHH-type transcriptional regulator, proline utilization regulon repressor / proline dehydrogenase / delta 1-pyrroline-5-carboxylate dehydrogenase: CDO87_07155.
* 3'-Phosphoadenylyl sulfate <=> Adenylyl sulfate. 3'-Phosphoadenylyl sulfate + H2O <=> Adenylyl sulfate + Orthophosphate (R00508, EC 3.1.3.7). Catalysed by 3'(2'), 5'-bisphosphate nucleotidase: cysQ (CDO87_11285).
* Parapyruvate <=> Pyruvate. Parapyruvate <=> 2 Pyruvate (R00008, EC 4.1.3.17). Catalysed by 4-hydroxy-4-methyl-2-oxoglutarate aldolase: CDO87_02245, ligK (CDO87_02620), CDO87_22290.
* Galactitol <=> D-Tagatose. Galactitol + NAD+ <=> D-Tagatose + NADH + H+ (R02928, EC 1.1.1.16). Catalysed by galactitol 2-dehydrogenase / sorbitol dehydrogenase: CDO87_18010.
* D-Galactose <=> D-Galactono-1,4-lactone. D-Galactose + NAD+ <=> D-Galactono-1,4-lactone + NADH + H+ (R01094, EC 1.1.1.48). Catalysed by D-galactose 1-dehydrogenase: CDO87_19375; galactose dehydrogenase: CDO87_14400.
* D-Galactose <=> D-Galactono-1,4-lactone. D-Galactose + NADP+ <=> D-Galactono-1,4-lactone + NADPH + H+ (R01097, EC 1.1.1.120, 1.1.1.48). Catalysed by D-galactose 1-dehydrogenase: CDO87_19375; galactose dehydrogenase: CDO87_14400.
* sn-Glycerol 3-phosphate <=> Glycerone phosphate. sn-Glycerol 3-phosphate + NAD+ <=> Glycerone phosphate + NADH + H+ (R00842, EC 1.1.1.94). Catalysed by glycerol-3-phosphate dehydrogenase (NAD(P)+): CDO87_10700, CDO87_15255.
* sn-Glycerol 3-phosphate <=> Glycerone phosphate. sn-Glycerol 3-phosphate + NADP+ <=> Glycerone phosphate + NADPH + H+ (R00844, EC 1.1.1.94). Catalysed by glycerol-3-phosphate dehydrogenase (NAD(P)+): CDO87_10700, CDO87_15255.
* sn-Glycerol 3-phosphate <=> Glycerol. ATP + Glycerol <=> ADP + sn-Glycerol 3-phosphate (R00847, EC 2.7.1.30). Catalysed by glycerol kinase: glpK (CDO87_02575), glpK (CDO87_15045).
* sn-Glycerol 3-phosphate <=> Glycerone phosphate. sn-Glycerol 3-phosphate + FAD <=> Glycerone phosphate + FADH2 (R00848, EC 1.1.5.3). Catalysed by glycerol-3-phosphate dehydrogenase: CDO87_15005, CDO87_22050.
* sn-Glycerol 3-phosphate <=> 1-Acyl-sn-glycerol 3-phosphate. Acyl phosphate + sn-Glycerol 3-phosphate <=> 1-Acyl-sn-glycerol 3-phosphate + Orthophosphate (R12241, EC 2.3.1.275). Catalysed by acyl phosphate:glycerol-3-phosphate acyltransferase: plsY (CDO87_12890).
* N-Acetyl-D-glucosamine 6-phosphate <=> D-Glucosamine 6-phosphate. N-Acetyl-D-glucosamine 6-phosphate + H2O <=> D-Glucosamine 6-phosphate + Acetate (R02059, EC 3.5.1.25). Catalysed by N-acetylglucosamine-6-phosphate deacetylase: nagA (CDO87_25725).
* N-Acetyl-D-glucosamine 6-phosphate <=> N-Acetylmuramic acid 6-phosphate. (R)-Lactate + N-Acetyl-D-glucosamine 6-phosphate <=> N-Acetylmuramic acid 6-phosphate + H2O (R08555, EC 4.2.1.126). Catalysed by N-acetylmuramic acid 6-phosphate etherase: CDO87_25745.
* 5-Dehydro-4-deoxy-D-glucuronate <=> (4S)-4,6-Dihydroxy-2,5-dioxohexanoate (R04383, EC 5.3.1.17). Catalysed by 4-deoxy-L-threo-5-hexosulose-uronate ketol-isomerase: CDO87_17920.
* 4-Deoxy-L-threo-hex-4-enopyranuronate <=> 5-Dehydro-4-deoxy-D-glucuronate (R13196, EC 4.2.99.25). Catalysed by unsaturated pyranuronate lyase: CDO87_17915.
* CDP-diacylglycerol <=> Phosphatidylglycerophosphate. CDP-diacylglycerol + sn-Glycerol 3-phosphate <=> CMP + Phosphatidylglycerophosphate (R01801, EC 2.7.8.5). Catalysed by CDP-diacylglycerol---glycerol-3-phosphate 3-phosphatidyltransferase: pgsA (CDO87_06515).
* Phosphatidylglycerophosphate <=> Phosphatidylglycerol. Phosphatidylglycerophosphate + H2O <=> Phosphatidylglycerol + Orthophosphate (R02029, EC 3.1.3.27). Catalysed by phosphatidylglycerophosphatase A: CDO87_21850.
* D-Glucose 6-phosphate <=> D-Glucose. ATP + D-Glucose <=> ADP + D-Glucose 6-phosphate (R00299, EC 2.7.1.2). Catalysed by glucokinase: CDO87_00610.
* D-Glucose 6-phosphate <=> D-Fructose 6-phosphate (R00771, EC 5.3.1.9). Catalysed by glucose-6-phosphate isomerase: CDO87_00030; glucose-6-phosphate isomerase, archaeal: CDO87_20830.
* D-Ornithine <=> 5-Amino-2-oxopentanoic acid. D-Ornithine + 2-Oxo acid <=> 5-Amino-2-oxopentanoic acid + D-Amino acid (R02459, EC 2.6.1.21). Catalysed by D-alanine transaminase: CDO87_13355.
* Glutathione <=> Cys-Gly. Glutathione + H2O <=> Cys-Gly + L-Glutamate (R00494, EC 3.4.19.13). Catalysed by gamma-glutamyltranspeptidase / glutathione hydrolase: ggt (CDO87_04845), ggt (CDO87_10775), ggt (CDO87_22270).
* Cys-Gly <=> Glycine + L-Cysteine. Cys-Gly + H2O <=> L-Cysteine + Glycine (R00899, EC 3.4.11.1, 3.4.11.2). Catalysed by leucyl aminopeptidase: CDO87_01220, CDO87_08940; aminopeptidase N: CDO87_18345.
* Glutathione <=> (5-L-Glutamyl)-L-amino acid. Glutathione + L-Amino acid <=> Cys-Gly + (5-L-Glutamyl)-L-amino acid (R01262, EC 2.3.2.2). Catalysed by gamma-glutamyltranspeptidase / glutathione hydrolase: ggt.
* Glutathione <=> R-S-Glutathione. RX + Glutathione <=> Halide + R-S-Glutathione (R03522, EC 2.5.1.18). Catalysed by glutathione S-transferase: CDO87_01270, CDO87_03030, CDO87_04735, CDO87_06770, CDO87_11770, CDO87_11785, CDO87_11955, CDO87_13130, CDO87_13615, CDO87_16380, CDO87_18285, CDO87_18815, CDO87_20495, CDO87_24155, CDO87_24775.
* R-S-Glutathione <=> R-S-Cysteinylglycine. R-S-Glutathione + H2O <=> R-S-Cysteinylglycine + L-Glutamate (R03916, EC 2.3.2.2). Catalysed by gamma-glutamyltranspeptidase / glutathione hydrolase: ggt.
* R-S-Cysteinylglycine <=> S-Substituted L-cysteine. R-S-Cysteinylglycine + H2O <=> S-Substituted L-cysteine + Glycine (R04951, EC 3.4.11.1, 3.4.11.2). Catalysed by leucyl aminopeptidase: CDO87_01220, CDO87_08940; aminopeptidase N: CDO87_18345.
* Glutathione disulfide <=> Glutathione. 2 Glutathione + NADP+ <=> Glutathione disulfide + NADPH + H+ (R00115, EC 1.8.1.7). Catalysed by glutathione reductase (NADPH): CDO87_17105.
* Glutathione <=> 5-Oxoproline + Cys-Gly. Glutathione <=> Cys-Gly + 5-Oxoproline (R11861, EC 4.3.2.7). Catalysed by glutathione-specific gamma-glutamylcyclotransferase: CDO87_12800.
* Glutathione disulfide <=> Glutathione. Hydrogen peroxide + 2 Glutathione <=> Glutathione disulfide + 2 H2O (R00274, EC 1.11.1.9). Catalysed by glutathione peroxidase: CDO87_17225.
* Glutathione disulfide <=> Glutathione. 2 Glutathione + ROOH <=> Glutathione disulfide + H2O + ROH (R12578, EC 1.11.1.27). Catalysed by glutaredoxin/glutathione-dependent peroxiredoxin: CDO87_06615.
* L-Fuculose 1-phosphate <=> Glycerone phosphate. L-Fuculose 1-phosphate <=> Glycerone phosphate + (S)-Lactaldehyde (R02262, EC 4.1.2.17). Catalysed by L-fuculose-phosphate aldolase: CDO87_26090.
* L-Fucose <=> L-Fucono-1,5-lactone. L-Fucose + NAD+ <=> L-Fucono-1,5-lactone + NADH + H+ (R08926, EC 1.1.1.122). Catalysed by D-threo-aldose 1-dehydrogenase: CDO87_05490, CDO87_26435.
* L-Fucono-1,5-lactone <=> L-Fuconate. L-Fucono-1,5-lactone + H2O <=> L-Fuconate (R10689, EC 3.1.1.120). Catalysed by L-fucono-1,5-lactonase: CDO87_05485.
* (R)-2,3-Dihydroxypropane-1-sulfonate <=> (2R)-3-Sulfolactate. (R)-2,3-Dihydroxypropane-1-sulfonate + 2 NAD+ + H2O <=> (2R)-3-Sulfolactate + 2 NADH + 2 H+ (R09545, EC 1.1.1.308). Catalysed by sulfopropanediol 3-dehydrogenase: hisD (CDO87_14620), hisD (CDO87_18475), hisD (CDO87_18520).
* Nitroalkane <=> Nitrite. Ethylnitronate + Oxygen + Reduced FMN <=> Acetaldehyde + Nitrite + FMN + H2O (R00025, EC 1.13.12.16). Catalysed by nitronate monooxygenase: CDO87_24585.
* Peptide <=> L-Proline. Peptide + H2O <=> L-Proline + Peptide (R00135, EC 3.4.11.5). Catalysed by proline iminopeptidase: pip (CDO87_10025).
* 4-Carboxy-4-hydroxy-2-oxoadipate <=> Oxaloacetate. 4-Carboxy-4-hydroxy-2-oxoadipate <=> Oxaloacetate + Pyruvate (R00350, EC 4.1.3.17). Catalysed by 4-hydroxy-4-methyl-2-oxoglutarate aldolase: CDO87_02245, ligK, CDO87_22290.
* 4-Hydroxy-2-oxoglutarate <=> Glyoxylate. 4-Hydroxy-2-oxoglutarate <=> Pyruvate + Glyoxylate (R00470, EC 4.1.3.42). Catalysed by 2-dehydro-3-deoxyphosphogluconate aldolase / (4S)-4-hydroxy-2-oxoglutarate aldolase: CDO87_20625.
* ITP <=> IMP. ITP + H2O <=> IMP + Diphosphate (R00720, EC 3.6.1.66). Catalysed by XTP/dITP diphosphohydrolase: rdgB; nucleoside triphosphate diphosphatase: CDO87_01295.
* ITP <=> IDP. ATP + IDP <=> ADP + ITP (R00722, EC 2.7.4.6). Catalysed by nucleoside-diphosphate kinase: CDO87_01180.
* Ethanol <=> Acetaldehyde. Ethanol + NAD+ <=> Acetaldehyde + NADH + H+ (R00754, EC 1.1.1.1). Catalysed by S-(hydroxymethyl)glutathione dehydrogenase / alcohol dehydrogenase: CDO87_06015, CDO87_09475, CDO87_22680.
* Mannitol <=> D-Fructose. Mannitol + NAD+ <=> D-Fructose + NADH + H+ (R00868, EC 1.1.1.67). Catalysed by mannitol 2-dehydrogenase: CDO87_18015.
* D-Sorbitol <=> D-Fructose. D-Sorbitol + NAD+ <=> D-Fructose + NADH + H+ (R00875, EC 1.1.1.-). Catalysed by galactitol 2-dehydrogenase / sorbitol dehydrogenase: CDO87_18010.
* Dolichyl phosphate D-mannose <=> GDP-mannose + Dolichyl phosphate. GDP-mannose + Dolichyl phosphate <=> GDP + Dolichyl phosphate D-mannose (R01009, EC 2.4.1.83). Catalysed by dolichol-phosphate mannosyltransferase: CDO87_26205.
* D-Ribose <=> D-Ribose 5-phosphate. ATP + D-Ribose <=> ADP + D-Ribose 5-phosphate (R01051, EC 2.7.1.15). Catalysed by ribokinase: CDO87_10165, CDO87_20865.
* ADP-ribose <=> D-Ribose 5-phosphate. ADP-ribose + H2O <=> AMP + D-Ribose 5-phosphate (R01054, EC 3.6.1.13, 3.6.1.-). Catalysed by ADP-ribose diphosphatase: CDO87_00090.
* O-Acetyl-L-homoserine <=> L-Homocysteine. O-Acetyl-L-homoserine + Hydrogen sulfide <=> L-Homocysteine + Acetate (R01287, EC 2.5.1.49). Catalysed by O-acetylhomoserine (thiol)-lyase: CDO87_01770.
* Acyl-[acyl-carrier protein] <=> trans-2,3-Dehydroacyl-[acyl-carrier protein]. Acyl-[acyl-carrier protein] + NADP+ <=> trans-2,3-Dehydroacyl-[acyl-carrier protein] + NADPH + H+ (R01404, EC 1.3.1.10). Catalysed by enoyl-[acyl-carrier protein] reductase I: CDO87_07105, CDO87_21510.
* 5-Methylcytosine <=> Thymine. 5-Methylcytosine + H2O <=> Thymine + Ammonia (R01411, EC 3.5.4.1). Catalysed by cytosine/creatinine deaminase: CDO87_11640.
* D-Xylose <=> D-Xylonolactone. D-Xylose + NAD+ <=> D-Xylonolactone + NADH + H+ (R01429, EC 1.1.1.175). Catalysed by D-xylose 1-dehydrogenase: CDO87_02300.
* D-Xylonate <=> 2-Dehydro-3-deoxy-D-xylonate. D-Xylonate <=> 2-Dehydro-3-deoxy-D-xylonate + H2O (R02429, EC 4.2.1.82). Catalysed by xylonate dehydratase: CDO87_02235.
* D-Xylose <=> D-Xylulose (R01432, EC 5.3.1.5). Catalysed by xylose isomerase: xylA.
* Cob(I)alamin <=> Cobamide coenzyme. ATP + Cob(I)alamin <=> Triphosphate + Cobamide coenzyme (R01492, EC 2.5.1.17). Catalysed by cob(I)alamin adenosyltransferase: CDO87_08190; cob(I)alamin adenosyltransferase: cobO.
* Deoxycytidine <=> dCMP. dCMP + H2O <=> Deoxycytidine + Orthophosphate (R01664, EC 3.1.3.5, 3.1.3.89). Catalysed by 5'/3'-nucleotidase: CDO87_00915; 5'-nucleotidase: CDO87_10650; 5'-nucleotidase / UDP-sugar diphosphatase: CDO87_06110.
* Pyridoxal <=> Pyridoxamine. Pyridoxamine + H2O + Oxygen <=> Pyridoxal + Ammonia + Hydrogen peroxide (R01710, EC 1.4.3.5). Catalysed by pyridoxamine 5'-phosphate oxidase: pdxH.
* Pyridoxal <=> Pyridoxine. Pyridoxine + Oxygen <=> Pyridoxal + Hydrogen peroxide (R01711, EC 1.4.3.5). Catalysed by pyridoxamine 5'-phosphate oxidase: pdxH.
* (R)-S-Lactoylglutathione <=> (R)-Lactate. (R)-S-Lactoylglutathione + H2O <=> Glutathione + (R)-Lactate (R01736, EC 3.1.2.6). Catalysed by hydroxyacylglutathione hydrolase: gloB (CDO87_12825).
* O-Acetyl-L-homoserine <=> L-Homoserine. Acetyl-CoA + L-Homoserine <=> CoA + O-Acetyl-L-homoserine (R01776, EC 2.3.1.31). Catalysed by homoserine O-succinyltransferase/O-acetyltransferase: CDO87_19790.
* Quinate <=> 3-Dehydroquinate. Quinate + NAD+ <=> 3-Dehydroquinate + NADH + H+ (R01872, EC 1.1.1.24). Catalysed by quinate/shikimate dehydrogenase (NAD+): CDO87_22940.
* D-Glucosamine <=> D-Glucosamine 6-phosphate. ATP + D-Glucosamine <=> ADP + D-Glucosamine 6-phosphate (R01961, EC 2.7.1.8). Catalysed by glucosamine kinase: CDO87_25740.

The pathway described above: Metabolic pathways - Sagittula sp. P11
KEGG pathway sagu01100
